# Ribosome - Sulfitobacter sp. LC.270.F.C4
KEGG pathway slcz03010
Organism: Sulfitobacter sp. LC.270.F.C4 (Prokaryotes > Bacteria > Alphaproteobacteria > Sulfitobacter)
Derived from the reference map by orthology, which does not show that the pathway is active here.
Only part of this genome's gene assignments is listed here.
Class: Genetic Information Processing > Translation

[Genes]
  rplK (R1T45_07645): large subunit ribosomal protein L11 [K02867]
  rplN (R1T45_07815): large subunit ribosomal protein L14 [K02874]
  rplP (R1T45_07780): large subunit ribosomal protein L16 [K02878]
  rplR (R1T45_07845): large subunit ribosomal protein L18 [K02881]
  rplX (R1T45_07820): large subunit ribosomal protein L24 [K02895]
  rpmA (R1T45_13565): large subunit ribosomal protein L27 [K02899]
  rpmB (R1T45_16875): large subunit ribosomal protein L28 [K02902]
  rpmG (R1T45_10130): large subunit ribosomal protein L33 [K02913]
  rpmH (R1T45_08245): 50S ribosomal protein L34 [K02914]
  ykgO (R1T45_07515): large subunit ribosomal protein L36 [K02919]
  rplI (R1T45_15150): large subunit ribosomal protein L9 [K02939]
  rpsA (R1T45_17050): small subunit ribosomal protein S1 [K02945]
  rpsL (R1T45_07705): small subunit ribosomal protein S12 [K02950]
  rpsN (R1T45_07830): small subunit ribosomal protein S14 [K02954]
  rpsR (R1T45_15145): small subunit ribosomal protein S18 [K02963]
  rpsS (R1T45_07765): small subunit ribosomal protein S19 [K02965]
  rpsB (R1T45_13610): small subunit ribosomal protein S2 [K02967]
  rpsU (R1T45_04235): small subunit ribosomal protein S21 [K02970]
  rpsC (R1T45_07775): 30S ribosomal protein S3 [K02982]
  rpsD (R1T45_08715): small subunit ribosomal protein S4 [K02986]
  rpsF (R1T45_15140): small subunit ribosomal protein S6 [K02990]
  rpsG (R1T45_07710): small subunit ribosomal protein S7 [K02992]
  rpsH (R1T45_07835): small subunit ribosomal protein S8 [K02994]
